One subsystem of Lactobacillus plantarum strain RI-012 (Tjmoutinho/Lactobacillus), a genome-scale metabolic model of Lactiplantibacillus plantarum: 7 reactions and 8 genes.
The model file names no subsystems; reactions are grouped by the subsystem or pathway that their identifiers have in BiGG, VMH, KEGG or MetaCyc, so a group may be only a fragment of its pathway.

1. D-sorbitol-6-phosphate:NAD 2-oxidoreductase, EC 1.1.1.140
   NAD + Sorbitol 6-phosphate <-> NADH + H+ + D-fructose-6-phosphate  (cytosol)
   Genes: 1590_._359_._peg_._2000 or 1590_._359_._peg_._2000

2. ATP:6-deoxy-L-galactose 1-phosphotransferase, EC 2.7.1.52
   ATP + L-Fucose <-> ADP + H+ + L-Fucose 1-phosphate  (cytosol)
   Genes: 1590_._359_._peg_._1004

3. ATP:D-fructose 1-phosphotransferase, EC 2.7.1.3
   ATP + D-Fructose <-> ADP + H+ + D-fructose-1-phosphate  (cytosol)
   Genes: 1590_._359_._peg_._2447

4. ATP:D-fructose-1-phosphate 6-phosphotransferase, EC 2.7.1.56
   ATP + D-fructose-1-phosphate <-> ADP + H+ + D-fructose-1,6-bisphosphate  (cytosol)
   Genes: 1590_._359_._peg_._1004 or 1590_._359_._peg_._2240

5. D-Fructose 1-phosphate D-glyceraldehyde-3-phosphate-lyase, EC 4.1.2.13
   D-fructose-1-phosphate <-> Glycerone-phosphate + D-Glyceraldehyde  (cytosol)
   Genes: 1590_._359_._peg_._1903

6. L-Rhamnulose-1-phosphate lactaldehyde-lyase, EC 4.1.2.19
   L-Rhamnulose 1-phosphate <-> Glycerone-phosphate + L-Lactaldehyde  (cytosol)
   Genes: 1590_._359_._peg_._1213 or 1590_._359_._peg_._2503

7. ATP:D-glyceraldehyde 3-phosphotransferase, EC 2.7.1.28
   ATP + D-Glyceraldehyde <-> ADP + H+ + Glyceraldehyde3-phosphate  (cytosol)
   Genes: 1590_._359_._peg_._2635

Subsystem: Fructose and mannose metabolism